Pathway: Mycolic acid biosynthesis - Campylobacter coli CVM N29710
KEGG pathway ccc00074
Organism: Campylobacter coli CVM N29710 (Prokaryotes > Bacteria > Campylobacterota > Campylobacter)
Projected from a reference pathway through KEGG orthologs, so not all of it need apply to this organism.
Class: Metabolism > Lipid metabolism

Mycolic acids are alpha-alkyl, beta-hydroxy long-chain fatty acids, which are essential components of the cell walls of mycobacteria and related bacteria such as Nocardia and Rhodococcus. The structures of mycolic acids are composed of a meromycolic chain and an alpha-branch. Functional groups and carbon chain lengths vary depending on the genus, species and strain levels of bacteria. Corynebacteria also synthesize mycolic acids, called corynomycolic acids, which are shorter and less modified than mycobacterial mycolic acids. In mycobacteria, the biosynthetic pathway starts with de novo synthesis and elongation of fatty acids by FAS I and FAS II, respectively. FAS II products undergo further elongation, desaturation and modification to produce meromycolic acids, while carboxylation of very-long-chain acyl-CoA further elongated by FAS I yields carboxyacyl-CoA (alpha-branch). Mycolic beta-ketoester formed by condensation of the activated meromycolic chain and the carboxylated acyl chain, upon reduction, leads to the mature mycolate, TMM (trehalose monomycolate). Mycolyltransferase (Ag85) then catalyzes the transfer of a mycolate from TMM to the cell wall arabinogalactan and to other TMMs to form mAGP and TDM (trehalose dimycolate), respectively.

## Reactions
* Malonyl-CoA + Acyl-carrier protein => Malonyl-[acyl-carrier protein]. Malonyl-CoA + Acyl-carrier protein <=> CoA + Malonyl-[acyl-carrier protein] (R01626, EC 2.3.1.39). Catalysed by [acyl-carrier-protein] S-malonyltransferase: G157_08110.
* Apo-[acyl-carrier protein] => Acyl-carrier protein. CoA + Apo-[acyl-carrier protein] <=> Adenosine 3',5'-bisphosphate + Acyl-carrier protein (R01625, EC 2.7.8.7). Catalysed by holo-[acyl-carrier protein] synthase: acpS (G157_01800).

## Other genes on the map
* G157_02305: Putative acyl carrier protein [K02078]
* acpP (G157_06455): acyl carrier protein [K02078]
